# De Novo Triacylglycerol Biosynthesis TG(16:1(9Z)/18:3(6Z,9Z,12Z)/22:4(7Z,10Z,13Z,16Z)) (SMP0074351, PW075367)

Organism: Bos taurus
Category: Metabolite Pathway / Metabolic
Propagated by homology from SMP0021468

## Description
A triglyceride (TG, triacylglycerol, TAG, or triacylglyceride) is an ester derived from glycerol and three fatty acids. Triglycerides are the main constituents of body fat in humans and other animals, as well as vegetable fat. They are also present in the blood to enable the bidirectional transference of adipose fat and blood glucose from the liver, and are a major component of human skin oils (Wikipedia). De novo biosynthesis of triglycerides is also known as the phosphatidic acid pathway, and it is mainly associated with the liver and adipose tissue. All membrane-localized enzymes are coloured dark green in the image. First, dihydroxyacetone phosphate (or glycerone phosphate) from glycolysis is used by the cytosolic enzyme glycerol-3-phosphate dehydrogenase [NAD(+)] to synthesize sn-glycerol 3-phosphate. Second, the mitochondrial outer membrane enzyme glycerol-3-phosphate acyltransferase esterifies an acyl-group to the sn-1 position of sn-glycerol 3-phosphate to form 1-acyl-sn-glycerol 3-phosphate (lysophosphatidic acid or LPA). The next three steps are localized to the endoplasmic reticulum membrane. The enzyme 1-acyl-sn-glycerol-3-phosphate acyltransferase converts LPA into phosphatidic acid (1,2-diacyl-sn-glycerol 3-phosphate) by esterifying an acyl-group to the sn-2 position of the glycerol backbone. Next, magnesium-dependent phosphatidate phosphatase catalyzes the conversion of phosphatidic acid into diacylglycerol. Last, the enzyme diacylglycerol O-acyltransferase synthesizes triacylglycerol from diacylglycerol and a fatty acyl-CoA.

## Reactions
1. NADH + Dihydroxyacetone phosphate + Hydrogen Ion => NAD + Glycerol 3-phosphate; catalysed by Glycerol-3-phosphate dehydrogenase [NAD(+)], cytoplasmic (GPD1)
2. Palmitoleyl-CoA + Glycerol 3-phosphate => Coenzyme A + LPA(16:1(9Z)/0:0); catalysed by Dihydroxyacetone phosphate acyltransferase (GNPAT)
3. Transport: LPA(16:1(9Z)/0:0) [Mitochondrial Outer Membrane] => LPA(16:1(9Z)/0:0) [Endoplasmic Reticulum Membrane]
4. LPA(16:1(9Z)/0:0) + gamma-Linolenoyl-CoA => Coenzyme A + PA(16:1(9Z)/18:3(6Z,9Z,12Z)); catalysed by 1-acyl-sn-glycerol-3-phosphate acyltransferase alpha (AGPAT1)
5. PA(16:1(9Z)/18:3(6Z,9Z,12Z)) + Water => DG(16:1(9Z)/18:3(6Z,9Z,12Z)/0:0) + Phosphate; catalysed by Lipin 1 (LPIN1)
6. DG(16:1(9Z)/18:3(6Z,9Z,12Z)/0:0) + Adrenoyl-CoA => Coenzyme A + TG(16:1(9Z)/18:3(6Z,9Z,12Z)/22:4(7Z,10Z,13Z,16Z)); catalysed by Diacylglycerol O-acyltransferase 1 (DGAT1)

## Linked pathways
Glycolysis via Dihydroxyacetone phosphate

## Proteins
Glycerol-3-phosphate dehydrogenase [NAD(+)], cytoplasmic (GPD1, Q5EA88); Dihydroxyacetone phosphate acyltransferase (GNPAT, A4IF87); Lipin 1 (LPIN1, E1BPE8); Diacylglycerol O-acyltransferase 1 (DGAT1, Q8MK44); 1-acyl-sn-glycerol-3-phosphate acyltransferase alpha (AGPAT1, Q95JH2)

## Metabolites
Adrenoyl-CoA; Coenzyme A; DG(16:1(9Z)/18:3(6Z,9Z,12Z)/0:0); Dihydroxyacetone phosphate; Glycerol 3-phosphate; Hydrogen Ion; LPA(16:1(9Z)/0:0); NAD; NADH; PA(16:1(9Z)/18:3(6Z,9Z,12Z)); Palmitoleyl-CoA; Phosphate; TG(16:1(9Z)/18:3(6Z,9Z,12Z)/22:4(7Z,10Z,13Z,16Z)); Water; gamma-Linolenoyl-CoA

## References
PMID 8944226, PMID 16305752, PMID 11860120, PMID 19393038, PMID 11827942, PMID 12077321